# Cationic antimicrobial peptide (CAMP) resistance - Borrelia afzelii (Maryland)
KEGG pathway bafz01503
Organism: Borrelia afzelii (Maryland) (Prokaryotes > Bacteria > Spirochaetota > Borreliella)
Genes are placed on KEGG's reference pathway by orthology. The organism may not use every step.
Class: Human Diseases > Drug resistance: antimicrobial

Genes
BafPKo_0690: N-acetylmuramoyl-L-alanine amidase family protein [K01448; EC 3.5.1.28]
BafPKo_0647: lysM domain protein [K01448; EC 3.5.1.28]
BafPKo_0140: efflux transporter, RND family, MFP subunit [K03585]
